Reactions with no subsystem in Deinococcus radiodurans R1 = ATCC 13939 = DSM 20539 (part 1 of 3)
Subsystem of Deinococcus radiodurans R1 SEED model (ModelSEED/ProjectNotebooks), a genome-scale metabolic model of Deinococcus radiodurans R1 = ATCC 13939 = DSM 20539. It holds 517 reactions and 323 genes.

1. Lysophospholipase L2 (2-acylglycerophosphoethanolamine, n-C18:0) (rxn10372), EC 3.1.1.5
   H2O + 2-Acyl-sn-glycero-3-phosphoethanolamine (n-C18:0) ⇌ H+ + Glycerophosphoethanolamine + ocdca_C18H35O2  (cytosol)
   Genes: (peg.1719) or (peg.2701)

2. Lysophospholipase L2 (2-acylglycerophosphoethanolamine, n-C16:1) (rxn08842), EC 3.1.1.5
   H2O + 2-Acyl-sn-glycero-3-phosphoethanolamine hexadec-9-enoyl ⇌ H+ + Glycerophosphoethanolamine + hexadecenoate  (cytosol)
   Genes: (peg.1719) or (peg.2701)

3. Lysophospholipase L1 (2-acylglycerophosphoethanolamine, n-C16:0) (periplasm) (rxn08806), EC 3.1.1.5
   H2O + 1-Acyl-sn-glycero-3-phosphoethanolamine hexadecanoyl ⇌ H+ + Palmitate + Glycerophosphoethanolamine  (cytosol)
   Genes: (peg.1719) or (peg.2701)

4. Lysophospholipase L2 (2-acylglycerophosphoethanolamine, n-C16:0) (rxn08841), EC 3.1.1.5
   H2O + 2-Acyl-sn-glycero-3-phosphoethanolamine (n-C16:0) ⇌ H+ + Palmitate + Glycerophosphoethanolamine  (cytosol)
   Genes: (peg.1719) or (peg.2701)

5. Lysophospholipase L1 (2-acylglycerophosphotidate, n-C16:0) (periplasm) (rxn08799), EC 3.1.1.5
   H2O + 1-hexadecanoyl-sn-glycerol 3-phosphate ⇌ H+ + Glycerol-3-phosphate + Palmitate  (cytosol)
   Genes: (peg.1719) or (peg.2701)

6. glycerol-3-phosphate acyltransferase (C14:1) (rxn08548), EC 2.3.1.15
   Glycerol-3-phosphate + Tetradecenoyl-ACP → ACP + 1-tetradec-7-enoyl-sn-glycerol 3-phosphate  (cytosol)
   Genes: peg.2178 and peg.2203

7. 2-methylpropionyl-CoA:[acyl-carrier-protein] transferase (rxn05408), EC 2.3.1.0
   Isobutyryl-CoA + ACP ⇌ CoA + isobutyryl-ACP  (cytosol)
   Genes: peg.2127

8. 2-methylpropionyl-ACP:malonyl-[acyl-carrier-protein] C-acyltransferase (decarboxylating) (rxn05409), EC 2.3.1.0
   H+ + Malonyl-acyl-carrierprotein- + isobutyryl-ACP → CO2 + ACP + 4-methyl-3-oxo-pentanoyl-ACP  (cytosol)
   Genes: peg.2123 and peg.2129

9. 2-methylbutanoyl-CoA:[acyl-carrier-protein] transferase (rxn05358), EC 2.3.1.0
   2-Methylbutyryl-CoA + ACP ⇌ CoA + 2-methylbutyryl-ACP  (cytosol)
   Genes: peg.2127

10. 4-methyl-3-oxo-hexanoyl-ACP:malonyl-[acyl-carrier-protein] C-acyltransferase (decarboxylating) (rxn05359), EC 2.3.1.0
   H+ + Malonyl-acyl-carrierprotein- + 2-methylbutyryl-ACP → CO2 + ACP + 4-methyl-3-oxo-hexanoyl-ACP  (cytosol)
   Genes: peg.2123 and peg.2129

11. 3-methylbutanoyl-CoA:[acyl-carrier-protein] transferase (rxn05383), EC 2.3.1.0
   Isovaleryl-CoA + ACP ⇌ CoA + isovaleryl-ACP  (cytosol)
   Genes: peg.2127

12. 3-methylbutanoyl-ACP:malonyl-[acyl-carrier-protein] C-acyltransferase (decarboxylating) (rxn05384), EC 2.3.1.0
   H+ + Malonyl-acyl-carrierprotein- + isovaleryl-ACP → CO2 + ACP + 5-methyl-3-oxo-hexanoyl-ACP  (cytosol)
   Genes: peg.2123 and peg.2129

13. 14-methyl-pentadecanoyl-ACP:[acyl-carrier-protein] transferase (rxn05456), EC 2.3.1.0
   CoA + 14-methyl-pentadecanoyl-ACP ⇌ fa6coa + ACP  (cytosol)
   Genes: peg.2127

14. isohexadecanoyl-1-acylglycerol-3-phosphate O-acyltransferase (rxn10219), EC 2.3.1.51
   fa6coa + 1-isohexadecanoyl-sn-glycerol 3-phosphate → CoA + 1,2-diisohexadecanoyl-sn-glycerol 3-phosphate  (cytosol)
   Genes: peg.2765

15. isohexadecanoyl-phosphatidate cytidylyltransferase (rxn10225), EC 2.7.7.41
   CTP + 1,2-diisohexadecanoyl-sn-glycerol 3-phosphate ⇌ PPi + CDP-1,2-diisohexadecanoylglycerol  (cytosol)
   Genes: peg.1691

16. isohexadecanoyl-Diacylglycerol kinase (rxn10258), EC 2.7.1.107
   ATP + 1,2-Diisohexadecanoyl-sn-glycerol ⇌ ADP + 1,2-diisohexadecanoyl-sn-glycerol 3-phosphate  (cytosol)
   Genes: peg.2275

17. isohexadecanoyl-glycerol-3-phosphate O-acyltransferase (rxn10210), EC 2.3.1.15
   Glycerol-3-phosphate + fa6coa → CoA + 1-isohexadecanoyl-sn-glycerol 3-phosphate  (cytosol)
   Genes: peg.2178 and peg.2203

18. 12-methyl-tridecanoyl-ACP:[acyl-carrier-protein] transferase (rxn05455), EC 2.3.1.0
   CoA + 12-methyl-tridecanoyl-ACP ⇌ fa1coa + ACP  (cytosol)
   Genes: peg.2127

19. isotetradecanoyl-glycerol-3-phosphate O-acyltransferase (rxn10207), EC 2.3.1.15
   Glycerol-3-phosphate + fa1coa → CoA + 1-isotetradecanoyl-sn-glycerol 3-phosphate  (cytosol)
   Genes: peg.2178 and peg.2203

20. isotetradecanoyl-1-acylglycerol-3-phosphate O-acyltransferase (rxn10216), EC 2.3.1.51
   fa1coa + 1-isotetradecanoyl-sn-glycerol 3-phosphate → CoA + 1,2-diisotetradecanoyl-sn-glycerol 3-phosphate  (cytosol)
   Genes: peg.2765

21. isotetradecanoyl-Diacylglycerol kinase (rxn10255), EC 2.7.1.107
   ATP + 1,2-Diisotetradecanoyl-sn-glycerol ⇌ ADP + 1,2-diisotetradecanoyl-sn-glycerol 3-phosphate  (cytosol)
   Genes: peg.2275

22. isotetradecanoyl-phosphatidate cytidylyltransferase (rxn10222), EC 2.7.7.41
   CTP + 1,2-diisotetradecanoyl-sn-glycerol 3-phosphate ⇌ PPi + CDP-1,2-diisotetradecanoylglycerol  (cytosol)
   Genes: peg.1691

23. tetradecanoyl-ACP:[acyl-carrier-protein] transferase (rxn05457), EC 2.3.1.1
   CoA + Myristoyl-ACP ⇌ Myristoyl-CoA + ACP  (cytosol)
   Genes: peg.2127

24. myristoyl-glycerol-3-phosphate O-acyltransferase (rxn10203), EC 2.3.1.15
   Glycerol-3-phosphate + Myristoyl-CoA → CoA + 1-tetradecanoyl-sn-glycerol 3-phosphate  (cytosol)
   Genes: peg.2178 and peg.2203

25. Lysophospholipase L1 (2-acylglycerophosphotidate, n-C14:0) (periplasm) (rxn08797), EC 3.1.1.5
   H2O + 1-tetradecanoyl-sn-glycerol 3-phosphate ⇌ H+ + Glycerol-3-phosphate + Myristic acid  (cytosol)
   Genes: (peg.1719) or (peg.2701)

26. glycerol-3-phosphate acyltransferase (C12:0) (rxn08546), EC 2.3.1.15
   Glycerol-3-phosphate + Dodecanoyl-ACP → ACP + 1-dodecanoyl-sn-glycerol 3-phosphate  (cytosol)
   Genes: peg.2178 and peg.2203

27. hexadecanoyl-ACP:[acyl-carrier-protein] transferase (rxn05458), EC 2.3.1.2
   CoA + hexadecanoyl-acp ⇌ Palmitoyl-CoA + ACP  (cytosol)
   Genes: peg.2127

28. palmitoyl-glycerol-3-phosphate O-acyltransferase (rxn10202), EC 2.3.1.15
   Glycerol-3-phosphate + Palmitoyl-CoA → CoA + 1-hexadecanoyl-sn-glycerol 3-phosphate  (cytosol)
   Genes: peg.2178 and peg.2203

29. palmitoyl-1-acylglycerol-3-phosphate O-acyltransferase (rxn10211), EC 2.3.1.51
   Palmitoyl-CoA + 1-hexadecanoyl-sn-glycerol 3-phosphate → CoA + 1,2-dihexadecanoyl-sn-glycerol 3-phosphate  (cytosol)
   Genes: peg.2765

30. diacylglycerol kinase (n-C16:0) (rxn08297), EC 2.7.1.107
   ATP + 1,2-Diacyl-sn-glycerol dihexadecanoyl ⇌ ADP + 1,2-dihexadecanoyl-sn-glycerol 3-phosphate  (cytosol)
   Genes: peg.2275

31. CDP-diacylglycerol synthetase (n-C16:0) (rxn08309), EC 2.7.7.41
   CTP + 1,2-dihexadecanoyl-sn-glycerol 3-phosphate ⇌ PPi + CDP-1,2-dihexadecanoylglycerol  (cytosol)
   Genes: peg.1691

32. 1-hexadecanoyl-sn-glycerol 3-phosphate O-acyltransferase (n-C16:0) (rxn08086), EC 2.3.1.51
   Palmitoyl-ACP + 1-hexadecanoyl-sn-glycerol 3-phosphate → ACP + 1,2-dihexadecanoyl-sn-glycerol 3-phosphate  (cytosol)
   Genes: peg.2765

33. 13-methyl-tetra-decanoyl-ACP:[acyl-carrier-protein] transferase (rxn05453), EC 2.3.1.0
   CoA + 13-methyl-tetra-decanoyl-ACP ⇌ fa3coa + ACP  (cytosol)
   Genes: peg.2127

34. isopentadecanoyl-1-acylglycerol-3-phosphate O-acyltransferase (rxn10217), EC 2.3.1.51
   fa3coa + 1-isopentadecanoyl-sn-glycerol 3-phosphate → CoA + 1,2-diisopentadecanoyl-sn-glycerol 3-phosphate  (cytosol)
   Genes: peg.2765

35. isopentadecanoyl-Diacylglycerol kinase (rxn10256), EC 2.7.1.107
   ATP + 1,2-Diisopentadecanoyl-sn-glycerol ⇌ ADP + 1,2-diisopentadecanoyl-sn-glycerol 3-phosphate  (cytosol)
   Genes: peg.2275

36. isopentadecanoyl-phosphatidate cytidylyltransferase (rxn10223), EC 2.7.7.41
   CTP + 1,2-diisopentadecanoyl-sn-glycerol 3-phosphate ⇌ PPi + CDP-1,2-diisopentadecanoylglycerol  (cytosol)
   Genes: peg.1691

37. isopentadecanoyl-glycerol-3-phosphate O-acyltransferase (rxn10208), EC 2.3.1.15
   Glycerol-3-phosphate + fa3coa → CoA + 1-isopentadecanoyl-sn-glycerol 3-phosphate  (cytosol)
   Genes: peg.2178 and peg.2203

38. 14-methyl-hexa-decanoyl-ACP:[acyl-carrier-protein] transferase (rxn05452), EC 2.3.1.0
   CoA + 14-methyl-hexa-decanoyl-ACP ⇌ fa12coa + ACP  (cytosol)
   Genes: peg.2127

39. anteisoheptadecanoyl-1-acylglycerol-3-phosphate O-acyltransferase (rxn10215), EC 2.3.1.51
   fa12coa + 1-anteisoheptadecanoyl-sn-glycerol 3-phosphate → CoA + 1,2-dianteisoheptadecanoyl-sn-glycerol 3-phosphate  (cytosol)
   Genes: peg.2765

40. anteisoheptadecanoyl-Diacylglycerol kinase (rxn10254), EC 2.7.1.107
   ATP + 1,2-Dianteisoheptadecanoyl-sn-glycerol ⇌ ADP + 1,2-dianteisoheptadecanoyl-sn-glycerol 3-phosphate  (cytosol)
   Genes: peg.2275

41. anteisoheptadecanoyl-phosphatidate cytidylyltransferase (rxn10221), EC 2.7.7.41
   CTP + 1,2-dianteisoheptadecanoyl-sn-glycerol 3-phosphate ⇌ PPi + CDP-1,2-dianteisoheptadecanoylglycerol  (cytosol)
   Genes: peg.1691

42. anteisoheptadecanoyl-glycerol-3-phosphate O-acyltransferase (rxn10206), EC 2.3.1.15
   Glycerol-3-phosphate + fa12coa → CoA + 1-anteisoheptadecanoyl-sn-glycerol 3-phosphate  (cytosol)
   Genes: peg.2178 and peg.2203

43. 12-methyl-tetra-decanoyl-ACP:[acyl-carrier-protein] transferase (rxn05451), EC 2.3.1.0
   CoA + 12-methyl-tetra-decanoyl-ACP ⇌ fa4coa + ACP  (cytosol)
   Genes: peg.2127

44. anteisopentadecanoyl-glycerol-3-phosphate O-acyltransferase (rxn10209), EC 2.3.1.15
   Glycerol-3-phosphate + fa4coa → CoA + 1-anteisopentadecanoyl-sn-glycerol 3-phosphate  (cytosol)
   Genes: peg.2178 and peg.2203

45. anteisopentadecanoyl-1-acylglycerol-3-phosphate O-acyltransferase (rxn10218), EC 2.3.1.51
   fa4coa + 1-anteisopentadecanoyl-sn-glycerol 3-phosphate → CoA + 1,2-dianteisopentadecanoyl-sn-glycerol 3-phosphate  (cytosol)
   Genes: peg.2765

46. anteisopentadecanoyl-Diacylglycerol kinase (rxn10257), EC 2.7.1.107
   ATP + 1,2-Dianteisopentadecanoyl-sn-glycerol ⇌ ADP + 1,2-dianteisopentadecanoyl-sn-glycerol 3-phosphate  (cytosol)
   Genes: peg.2275

47. anteisopentadecanoyl-phosphatidate cytidylyltransferase (rxn10224), EC 2.7.7.41
   CTP + 1,2-dianteisopentadecanoyl-sn-glycerol 3-phosphate ⇌ PPi + CDP-1,2-dianteisopentadecanoylglycerol  (cytosol)
   Genes: peg.1691

48. 15-methyl-hexa-decanoyl-ACP:[acyl-carrier-protein] transferase (rxn05454), EC 2.3.1.0
   CoA + 15-methyl-hexa-decanoyl-ACP ⇌ fa11coa + ACP  (cytosol)
   Genes: peg.2127

49. isoheptadecanoyl-1-acylglycerol-3-phosphate O-acyltransferase (rxn10214), EC 2.3.1.51
   fa11coa + 1-isoheptadecanoyl-sn-glycerol 3-phosphate → CoA + 1,2-diisoheptadecanoyl-sn-glycerol 3-phosphate  (cytosol)
   Genes: peg.2765

50. isoheptadecanoyl-phosphatidate cytidylyltransferase (rxn10220), EC 2.7.7.41
   CTP + 1,2-diisoheptadecanoyl-sn-glycerol 3-phosphate ⇌ PPi + CDP-1,2-diisoheptadecanoylglycerol  (cytosol)
   Genes: peg.1691

51. isoheptadecanoyl-Diacylglycerol kinase (rxn10253), EC 2.7.1.107
   ATP + 1,2-Diisoheptadecanoyl-sn-glycerol ⇌ ADP + 1,2-diisoheptadecanoyl-sn-glycerol 3-phosphate  (cytosol)
   Genes: peg.2275

52. isoheptadecanoyl-glycerol-3-phosphate O-acyltransferase (rxn10205), EC 2.3.1.15
   Glycerol-3-phosphate + fa11coa → CoA + 1-isoheptadecanoyl-sn-glycerol 3-phosphate  (cytosol)
   Genes: peg.2178 and peg.2203

53. stearyl-ACP:[acyl-carrier-protein] transferase (rxn05459), EC 2.3.1.3
   CoA + Octodecanoyl-ACP ⇌ strcoa + ACP  (cytosol)
   Genes: peg.2127

54. stearoyl-1-acylglycerol-3-phosphate O-acyltransferase (rxn10213), EC 2.3.1.51
   strcoa + 1-octadecanoyl-sn-glycerol 3-phosphate → CoA + 1,2-dioctadecanoyl-sn-glycerol 3-phosphate  (cytosol)
   Genes: peg.2765

55. CDP-diacylglycerol synthetase (n-C18:0) (rxn08311), EC 2.7.7.41
   CTP + 1,2-dioctadecanoyl-sn-glycerol 3-phosphate ⇌ PPi + CDP-1,2-dioctadecanoylglycerol  (cytosol)
   Genes: peg.1691

56. diacylglycerol kinase (n-C18:0) (rxn08299), EC 2.7.1.107
   ATP + 1,2-Diacyl-sn-glycerol dioctadecanoyl ⇌ ADP + 1,2-dioctadecanoyl-sn-glycerol 3-phosphate  (cytosol)
   Genes: peg.2275

57. stearoyl-glycerol-3-phosphate O-acyltransferase (rxn10204), EC 2.3.1.15
   Glycerol-3-phosphate + strcoa → CoA + 1-octadecanoyl-sn-glycerol 3-phosphate  (cytosol)
   Genes: peg.2178 and peg.2203

58. 1-octadecanoyl-sn-glycerol 3-phosphate O-acyltransferase (n-C18:0) (rxn08088), EC 2.3.1.51
   Octadecanoyl-ACP + 1-octadecanoyl-sn-glycerol 3-phosphate → ACP + 1,2-dioctadecanoyl-sn-glycerol 3-phosphate  (cytosol)
   Genes: peg.2765

59. Biomass (bio00101)
   40 H2O + 40 ATP + 3.5966e-06 NAD + 3.21316e-06 NADP + 3.11643e-06 CoA + 1.35281e-05 PPi + 3.04081e-06 FAD + 9.67867e-06 Pyridoxal phosphate + 5.9673e-06 S-Adenosyl-L-methionine + 6.88137e-06 AMP + 3.87777e-06 Heme + 4.329e-05 Mn2+ + 5.39898e-06 GDP + 3.663e-05 Zn2+ + 4.57875e-06 GTP + 7.39426e-06 CMP + 2.48016e-05 Sulfate + 4.96032e-06 CTP + 5.62873e-06 TPP + 3.77929e-05 Cu2+ + 5.95238e-05 Ca2+ + 5.37461e-06 Tetrahydrofolate + 5.93754e-06 CDP + 6.80272e-05 Cl- + 2.6455e-05 Putrescine + 6.57722e-06 GMP + 4.03551e-05 Co2+ + 1.50789e-06 Calomide + 5.0551e-06 10-Formyltetrahydrofolate + 6.10501e-05 K+ + 6.33232e-06 Riboflavin + 9.92063e-05 Mg + 1.60875e-05 Spermidine + 5.20996e-06 5-Methyltetrahydrofolate + 6.76407e-05 Bactoprenyl diphosphate + 4.2517e-05 Fe2+ + 4.2517e-05 fe3 + 0.025 DNA + 0.05 mRNA + 0.5 Protein + 6.66933e-06 ACP + 1.49844e-05 core oligosaccharide lipid A + 3.27955e-06 Ubiquinone-8 + 3.15338e-05 Peptidoglycan polymer (n subunits) → 40 ADP + 40 Phosphate + 40 H+ + 1.50789e-06 Dimethylbenzimidazole + 1.50789e-06 Cobinamide + Biomass + 6.66933e-06 apo-ACP + 3.15338e-05 Peptidoglycan polymer (n-1 subunits)  (cytosol)
   Genes: BOF

60. [Acyl-carrier-protein] 4'-pantetheine-phosphohydrolase (rxn06022), EC 3.1.4.14
   H2O + ACP ⇌ Phosphopantetheine + apo-ACP  (cytosol)
   Genes: GAP FILLING

61. Peptidoglycan subunit synthesis (rxn10199)
   Undecaprenyl-diphospho-N-acetylmuramoyl--N-acetylglucosamine-L-ala-D-glu-meso-2-6-diaminopimeloyl-D-ala-D-ala + Peptidoglycan polymer (n-1 subunits) ⇌ Bactoprenyl diphosphate + Peptidoglycan polymer (n subunits)  (cytosol)
   Genes: (peg.1599) or (peg.661)

62. Lysophospholipase L1 (2-acylglycerophosphotidate, n-C18:0) (periplasm) (rxn10368), EC 3.1.1.5
   H2O + 1-octadecanoyl-sn-glycerol 3-phosphate ⇌ H+ + Glycerol-3-phosphate + ocdca_C18H35O2  (cytosol)
   Genes: (peg.1719) or (peg.2701)

63. Lysophospholipase L1 (2-acylglycerophosphotidate, n-C16:1) (periplasm) (rxn08800), EC 3.1.1.5
   H2O + 1-hexadec-9-enoyl-sn-glycerol 3-phosphate ⇌ H+ + Glycerol-3-phosphate + hexadecenoate  (cytosol)
   Genes: (peg.1719) or (peg.2701)

64. Lysophospholipase L2 (2-acylglycerophosphotidate, n-C18:1) (rxn08823), EC 3.1.1.5
   H2O + 2-octadec-11-enoyl-sn-glycerol 3-phosphate ⇌ H+ + Glycerol-3-phosphate + octadecenoate  (cytosol)
   Genes: (peg.1719) or (peg.2701)

65. Lysophospholipase L2 (2-acylglycerophosphotidate, n-C14:1) (rxn08819), EC 3.1.1.5
   H2O + 2-tetradec-7-enoyl-sn-glycerol 3-phosphate ⇌ H+ + Glycerol-3-phosphate + tetradecenoate  (cytosol)
   Genes: (peg.1719) or (peg.2701)

66. glycerol-3-phosphate acyltransferase (C18:0) (rxn08551), EC 2.3.1.15
   Glycerol-3-phosphate + Octadecanoyl-ACP → ACP + 1-octadecanoyl-sn-glycerol 3-phosphate  (cytosol)
   Genes: peg.2178 and peg.2203

67. Lysophospholipase L1 (2-acylglycerophosphotidate, n-C18:0) (periplasm) (rxn08801), EC 3.1.1.5
   H2O + 1-octadecanoyl-sn-glycerol 3-phosphate ⇌ H+ + Glycerol-3-phosphate + ocdca  (cytosol)
   Genes: (peg.1719) or (peg.2701)

68. glycerol-3-phosphate acyltransferase (C14:0) (rxn08547), EC 2.3.1.15
   Glycerol-3-phosphate + Myristoyl-ACP → ACP + 1-tetradecanoyl-sn-glycerol 3-phosphate  (cytosol)
   Genes: peg.2178 and peg.2203

69. 1-tetradecanoyl-sn-glycerol 3-phosphate O-acyltransferase (n-C14:0) (rxn08084), EC 2.3.1.51
   Myristoyl-ACP + 1-tetradecanoyl-sn-glycerol 3-phosphate → ACP + 1,2-ditetradecanoyl-sn-glycerol 3-phosphate  (cytosol)
   Genes: peg.2765

70. CDP-diacylglycerol synthetase (n-C14:0) (rxn08307), EC 2.7.7.41
   CTP + 1,2-ditetradecanoyl-sn-glycerol 3-phosphate ⇌ PPi + CDP-1,2-ditetradecanoylglycerol  (cytosol)
   Genes: peg.1691

71. diacylglycerol kinase (n-C14:0) (rxn08295), EC 2.7.1.107
   ATP + 1,2-Diacyl-sn-glycerol ditetradecanoyl ⇌ ADP + 1,2-ditetradecanoyl-sn-glycerol 3-phosphate  (cytosol)
   Genes: peg.2275

72. myristoyl-1-acylglycerol-3-phosphate O-acyltransferase (rxn10212), EC 2.3.1.51
   Myristoyl-CoA + 1-tetradecanoyl-sn-glycerol 3-phosphate → CoA + 1,2-ditetradecanoyl-sn-glycerol 3-phosphate  (cytosol)
   Genes: peg.2765

73. Glycerophosphodiester phosphodiesterase (Glycerophosphoglycerol) (rxn08669), EC 3.1.4.46
   H2O + Glycerophosphoglycerol ⇌ Glycerol-3-phosphate + Glycerol  (cytosol)
   Genes: (peg.113) or (peg.2266) or (peg.724)

74. Lysophospholipase L2 (2-acylglycerophosphotidate, n-C14:0) (rxn08818), EC 3.1.1.5
   H2O + 2-tetradecanoyl-sn-glycerol 3-phosphate ⇌ H+ + Glycerol-3-phosphate + Myristic acid  (cytosol)
   Genes: (peg.1719) or (peg.2701)

75. glycerol-3-phosphate dehydrogenase (demethylmenaquinone-8) (rxn08558), EC 1.1.99.5
   Glycerol-3-phosphate + 2-Demethylmenaquinone 8 → Glycerone-phosphate + 2-Demethylmenaquinol 8  (cytosol)
   Genes: peg.1202

76. D-Fructose 1-phosphate D-glyceraldehyde-3-phosphate-lyase (rxn01870), EC 4.1.2.13
   D-fructose-1-phosphate ⇌ Glycerone-phosphate + D-Glyceraldehyde  (cytosol)
   Genes: peg.1771

77. Glycerone phosphate phosphohydrolase (alkaline optimum) (rxn00743), EC 3.1.3.1
   H2O + Glycerone-phosphate → Phosphate + H+ + Glycerone  (cytosol)
   Genes: peg.48

78. fumarate reductase (rxn08528), EC 1.3.99.1
   Fumarate + 2-Demethylmenaquinol 8 ⇌ Succinate + 2-Demethylmenaquinone 8  (cytosol)
   Genes: peg.1134 and peg.1135 and peg.1136

79. rxn04713, EC 2.8.3.-
   Succinyl-CoA + Naphthyl-2-methyl-succinic acid ⇌ Succinate + Naphthyl-2-methyl-succinyl-CoA  (cytosol)
   Genes: peg.2880 and peg.2881

80. fumarate reductase (rxn08527), EC 1.3.99.1
   Fumarate + Menaquinol 8 ⇌ Succinate + Menaquinone 8  (cytosol)
   Genes: peg.1134 and peg.1135 and peg.1136

81. succinate transporter in/out via proton symport (rxn05654), EC 2.A.56.-.-
   Succinate [extracellular] + H+ [extracellular] ⇌ Succinate [cytosol] + H+ [cytosol]
   Genes: peg.2704

82. Succinate-semialdehyde:NAD+ oxidoreductase (rxn00508), EC 1.2.1.16
   H2O + NAD + 4-Oxobutanoate ⇌ NADH + Succinate + 2 H+  (cytosol)
   Genes: peg.3156

83. Succinate-semialdehyde:NADP+ oxidoreductase (rxn00509), EC 1.2.1.16
   H2O + NADP + 4-Oxobutanoate ⇌ NADPH + Succinate + 2 H+  (cytosol)
   Genes: (peg.2817) or (peg.3156)

84. succinate dehydrogenase (irreversible) (rxn09272), EC 1.3.99.1
   Succinate + Ubiquinone-8 ⇌ Fumarate + Ubiquinol-8  (cytosol)
   Genes: peg.1134 and peg.1135 and peg.1136

85. fumarate transport in/out via proton symport (rxn05561), EC 2.A.56.-.-
   H+ [extracellular] + Fumarate [extracellular] ⇌ H+ [cytosol] + Fumarate [cytosol]
   Genes: peg.2704

86. NADH dehydrogenase (menaquinone-8 & 2 protons) (rxn10123), EC 1.6.5.3
   NADH [cytosol] + 3 H+ [cytosol] + Menaquinone 8 [cytosol] ⇌ NAD [cytosol] + 2 H+ [extracellular] + Menaquinol 8 [cytosol]
   Genes: peg.909

87. cytochrome oxidase bd (menaquinol-8: 2 protons) (rxn10806)
   0.5 O2 [cytosol] + 2 H+ [cytosol] + Menaquinol 8 [cytosol] → H2O [cytosol] + 2 H+ [extracellular] + Menaquinone 8 [cytosol]
   Genes: (peg.1137) or (peg.617 and peg.618)

88. NADH dehydrogenase (menaquinone-8 & 0 protons) (rxn08971), EC 1.6.5.3
   NADH + H+ + Menaquinone 8 → NAD + Menaquinol 8  (cytosol)
   Genes: (peg.1133) or (peg.1175)

89. Glycolate oxidase (rxn08656)
   Glycolate + Menaquinone 8 → Glyoxalate + Menaquinol 8  (cytosol)
   Genes: peg.1912 and peg.1913 and peg.1914

90. aldehyde dehydrogenase (glyoxylate, NAD) (rxn05734)
   H2O + NAD + Glyoxalate ⇌ NADH + 2 H+ + Oxalate  (cytosol)
   Genes: peg.3161

91. Glycolate oxidase (rxn08655)
   Glycolate + Ubiquinone-8 ⇌ Glyoxalate + Ubiquinol-8  (cytosol)
   Genes: peg.1912 and peg.1913 and peg.1914

92. glycerol-3-phosphate dehydrogenase (menaquinone-8) (rxn08557), EC 1.1.99.5
   Glycerol-3-phosphate + Menaquinone 8 → Glycerone-phosphate + Menaquinol 8  (cytosol)
   Genes: peg.1202

93. dihydroorotic acid (menaquinone-8) (rxn08336), EC 1.3.3.1
   S-Dihydroorotate + Menaquinone 8 → Orotate + Menaquinol 8  (cytosol)
   Genes: peg.683

94. Orotidine-5'-phosphate:pyrophosphate phosphoribosyltransferase (rxn01362), EC 2.4.2.10
   PRPP + Orotate → PPi + Orotidylic acid  (cytosol)
   Genes: peg.629

95. Orotidine-5'-phosphate carboxy-lyase (rxn00710), EC 4.1.1.23
   H+ + Orotidylic acid → CO2 + UMP  (cytosol)
   Genes: peg.2381

96. ATP:nucleoside-phosphate phosphotransferase (rxn00119), EC 2.7.4.4
   ATP + UMP ⇌ ADP + UDP  (cytosol)
   Genes: peg.1693

97. UDPMurAc(oyl-L-Ala-D-gamma-Glu-L-Lys-D-Ala-D-Ala):undecaprenyl- (rxn03903), EC 2.7.8.13
   Undecaprenylphosphate + UDPMurAc(oyl-L-Ala-D-gamma-Glu-L-Lys-D-Ala-D-Ala) ⇌ UMP + MurAc(oyl-L-Ala-D-gamma-Glu-L-Lys-D-Ala-D-Ala)-diphospho- undecaprenol  (cytosol)
   Genes: peg.2017

98. UDPMurAc(oyl-L-Ala-D-gamma-Glu-L-Lys-D-Ala-D-Ala):undecaprenyl- (rxn03904), EC 2.7.8.13
   Undecaprenylphosphate + UDP-N-acetylmuramoyl-L-alanyl-D-glutamyl-6-carboxy-L-lysyl-D-alanyl- D-alanine ⇌ UMP + Undecaprenyl-diphospho-N-acetylmuramoyl-L-alanyl-D-glutamyl-meso-2-6-diaminopimeloyl-D-alanyl-D-alanine  (cytosol)
   Genes: peg.2017

99. UDP-N-acetylglucosamine-N-acetylmuramyl-(pentapeptide)pyrophosphoryl-undecaprenol N-acetylglucosamine transferase (rxn03408), EC 2.4.1.227
   UDP-N-acetylglucosamine + Undecaprenyl-diphospho-N-acetylmuramoyl-L-alanyl-D-glutamyl-meso-2-6-diaminopimeloyl-D-alanyl-D-alanine ⇌ UDP + Undecaprenyl-diphospho-N-acetylmuramoyl--N-acetylglucosamine-L-ala-D-glu-meso-2-6-diaminopimeloyl-D-ala-D-ala  (cytosol)
   Genes: peg.808

100. Undecaprenyl-diphospho-N-acetylmuramoyl-(N-acetylglucosamine)- (rxn03409), EC 6.3.1.2
   ATP + NH3 + Undecaprenyl-diphospho-N-acetylmuramoyl--N-acetylglucosamine-L-ala-D-glu-meso-2-6-diaminopimeloyl-D-ala-D-ala → ADP + Phosphate + H+ + Undecaprenyl-diphospho-N-acetylmuramoyl-(N-acetylglucosamine)-L-alanyl-D-glutaminyl-meso-2,6-diaminopimeloyl-D-alanyl-D-alanine  (cytosol)
   Genes: peg.633

101. UDP-N-acetylglucosamine-N-acetylmuramyl-(pentapeptide)pyrophosphoryl-undecaprenol N-acetylglucosamine transferase (rxn03933), EC 2.4.1.227
   UDP-N-acetylglucosamine + MurAc(oyl-L-Ala-D-gamma-Glu-L-Lys-D-Ala-D-Ala)-diphospho- undecaprenol ⇌ UDP + Undecaprenyl-diphospho-N-acetylmuramoyl-(N-acetylglucosamine)-L-alanyl-gamma-D-glutamyl-L-lysyl-D-alanyl-D-alanine  (cytosol)
   Genes: peg.808

102. Undecaprenyl-diphospho-N-acetylmuramoyl-(N-acetylglucosamine)- (rxn03407), EC 6.3.1.2
   ATP + NH3 + Undecaprenyl-diphospho-N-acetylmuramoyl-(N-acetylglucosamine)-L-alanyl-gamma-D-glutamyl-L-lysyl-D-alanyl-D-alanine → ADP + Phosphate + H+ + Undecaprenyl-diphospho-N-acetylmuramoyl-(N-acetylglucosamine)-L-alanyl-D-isoglutaminyl-L-lysyl-D-alanyl-D-alanine  (cytosol)
   Genes: peg.633

103. NADH dehydrogenase (demethylmenaquinone-8 & 0 protons) (rxn08976), EC 1.6.5.3
   NADH + H+ + 2-Demethylmenaquinone 8 → NAD + 2-Demethylmenaquinol 8  (cytosol)
   Genes: (peg.1133) or (peg.1175)

104. NADH dehydrogenase (demethylmenaquinone-8 & 2.8 protons) (rxn10124), EC 1.6.5.3
   NADH [cytosol] + 3.8 H+ [cytosol] + 2-Demethylmenaquinone 8 [cytosol] ⇌ NAD [cytosol] + 2.8 H+ [extracellular] + 2-Demethylmenaquinol 8 [cytosol]
   Genes: peg.909

105. Glycolate oxidase (rxn08657)
   Glycolate + 2-Demethylmenaquinone 8 → Glyoxalate + 2-Demethylmenaquinol 8  (cytosol)
   Genes: peg.1912 and peg.1913 and peg.1914

106. S-adenosylmethione:2-demethylmenaquinone methyltransferase (rxn10094)
   S-Adenosyl-L-methionine + 2-Demethylmenaquinone 8 → S-Adenosyl-homocysteine + H+ + Menaquinone 8  (cytosol)
   Genes: peg.2585

107. 2-octaprenyl-6-hydroxyphenol methylase (rxn03395), EC 2.1.1.64
   S-Adenosyl-L-methionine + 2-Octaprenyl-6-hydroxyphenol ⇌ S-Adenosyl-homocysteine + H+ + 2-Octaprenyl-6-methoxyphenol  (cytosol)
   Genes: INITIAL GAP FILLING

108. 3-demethylubiquinone-9 3-o-methyltransferase (rxn11946), EC 2.1.1.64
   S-Adenosyl-L-methionine + 2-Octaprenyl-3-methyl-5-hydroxy-6-methoxy-1,4-benzoquinone ⇌ S-Adenosyl-homocysteine + Ubiquinone-8  (cytosol)
   Genes: GAP FILLING

109. 2-octaprenyl-6-methoxyphenol hydroxylase (rxn12224)
   O2 + 2-Octaprenyl-6-methoxyphenol → H2O + 2-Octaprenyl-6-methoxy-1,4-benzoquinone  (cytosol)
   Genes: GAP FILLING

110. Lysophospholipase L2 (2-acylglycerophosphotidate, n-C12:0) (rxn08817), EC 3.1.1.5
   H2O + 2-dodecanoyl-sn-glycerol 3-phosphate ⇌ H+ + Glycerol-3-phosphate + ddca  (cytosol)
   Genes: (peg.1719) or (peg.2701)

111. glycerol-3-phosphate dehydrogenase (ubiquinone-8) (rxn08556), EC 1.1.99.5
   Glycerol-3-phosphate + Ubiquinone-8 → Glycerone-phosphate + Ubiquinol-8  (cytosol)
   Genes: peg.1202

112. Lysophospholipase L1 (2-acylglycerophosphotidate, n-C14:1) (periplasm) (rxn08798), EC 3.1.1.5
   H2O + 1-tetradec-7-enoyl-sn-glycerol 3-phosphate ⇌ H+ + Glycerol-3-phosphate + tetradecenoate  (cytosol)
   Genes: (peg.1719) or (peg.2701)

113. glycerol-3-phosphate acyltransferase (C16:1) (rxn08550), EC 2.3.1.15
   Glycerol-3-phosphate + Hexadecenoyl-ACP → ACP + 1-hexadec-9-enoyl-sn-glycerol 3-phosphate  (cytosol)
   Genes: peg.2178 and peg.2203

114. 1-hexadec-7-enoyl-sn-glycerol 3-phosphate O-acyltransferase (n-C16:1) (rxn08087), EC 2.3.1.51
   Hexadecenoyl-ACP + 1-hexadec-9-enoyl-sn-glycerol 3-phosphate → ACP + 1,2-dihexadec-9-enoyl-sn-glycerol 3-phosphate  (cytosol)
   Genes: peg.2765

115. CDP-diacylglycerol synthetase (n-C16:1) (rxn08310), EC 2.7.7.41
   CTP + 1,2-dihexadec-9-enoyl-sn-glycerol 3-phosphate ⇌ PPi + CDP-1,2-dihexadec-9-enoylglycerol  (cytosol)
   Genes: peg.1691

116. diacylglycerol kinase (n-C16:1) (rxn08298), EC 2.7.1.107
   ATP + 1,2-Diacyl-sn-glycerol dihexadec-9-enoyl ⇌ ADP + 1,2-dihexadec-9-enoyl-sn-glycerol 3-phosphate  (cytosol)
   Genes: peg.2275

117. Lysophospholipase L2 (2-acylglycerophosphotidate, n-C16:1) (rxn08821), EC 3.1.1.5
   H2O + 2-hexadec-9-enoyl-sn-glycerol 3-phosphate ⇌ H+ + Glycerol-3-phosphate + hexadecenoate  (cytosol)
   Genes: (peg.1719) or (peg.2701)

118. Lysophospholipase L1 (2-acylglycerophosphotidate, n-C12:0) (periplasm) (rxn08796), EC 3.1.1.5
   H2O + 1-dodecanoyl-sn-glycerol 3-phosphate ⇌ H+ + Glycerol-3-phosphate + ddca  (cytosol)
   Genes: (peg.1719) or (peg.2701)

119. Lysophospholipase L1 (2-acylglycerophosphotidate, n-C18:1) (periplasm) (rxn08802), EC 3.1.1.5
   H2O + 1-octadec-11-enoyl-sn-glycerol 3-phosphate ⇌ H+ + Glycerol-3-phosphate + octadecenoate  (cytosol)
   Genes: (peg.1719) or (peg.2701)

120. glycerol-3-phosphate acyltransferase (C18:1) (rxn08552), EC 2.3.1.15
   Glycerol-3-phosphate + Octadecenoyl-ACP → ACP + 1-octadec-11-enoyl-sn-glycerol 3-phosphate  (cytosol)
   Genes: peg.2178 and peg.2203

121. 1-octadec-7-enoyl-sn-glycerol 3-phosphate O-acyltransferase (n-C18:1) (rxn08089), EC 2.3.1.51
   Octadecenoyl-ACP + 1-octadec-11-enoyl-sn-glycerol 3-phosphate → ACP + 1,2-dioctadec-11-enoyl-sn-glycerol 3-phosphate  (cytosol)
   Genes: peg.2765

122. CDP-diacylglycerol synthetase (n-C18:1) (rxn08312), EC 2.7.7.41
   CTP + 1,2-dioctadec-11-enoyl-sn-glycerol 3-phosphate ⇌ PPi + CDP-1,2-dioctadec-11-enoylglycerol  (cytosol)
   Genes: peg.1691

123. diacylglycerol kinase (n-C18:1) (rxn08300), EC 2.7.1.107
   ATP + 1,2-Diacyl-sn-glycerol dioctadec-11-enoyl ⇌ ADP + 1,2-dioctadec-11-enoyl-sn-glycerol 3-phosphate  (cytosol)
   Genes: peg.2275

124. Lysophospholipase L2 (2-acylglycerophosphotidate, n-C18:0) (rxn08822), EC 3.1.1.5
   H2O + 2-octadecanoyl-sn-glycerol 3-phosphate ⇌ H+ + Glycerol-3-phosphate + ocdca  (cytosol)
   Genes: (peg.1719) or (peg.2701)

125. glycerol-3-phosphate acyltransferase (C16:0) (rxn08549), EC 2.3.1.15
   Glycerol-3-phosphate + Palmitoyl-ACP → ACP + 1-hexadecanoyl-sn-glycerol 3-phosphate  (cytosol)
   Genes: peg.2178 and peg.2203

126. Lysophospholipase L2 (2-acylglycerophosphotidate, n-C18:0) (rxn10371), EC 3.1.1.5
   H2O + 2-octadecanoyl-sn-glycerol 3-phosphate ⇌ H+ + Glycerol-3-phosphate + ocdca_C18H35O2  (cytosol)
   Genes: (peg.1719) or (peg.2701)

127. Lysophospholipase L2 (2-acylglycerophosphotidate, n-C16:0) (rxn08820), EC 3.1.1.5
   H2O + 2-hexadecanoyl-sn-glycerol 3-phosphate ⇌ H+ + Glycerol-3-phosphate + Palmitate  (cytosol)
   Genes: (peg.1719) or (peg.2701)

128. Lysophospholipase L1 (2-acylglycerophosphoglycerol, n-C16:0) (periplasm) (rxn08813), EC 3.1.1.5
   H2O + 1-Acyl-sn-glycero-3-phosphoglycerol hexadecanoyl ⇌ H+ + Palmitate + Glycerophosphoglycerol  (cytosol)
   Genes: (peg.1719) or (peg.2701)

129. Lysophospholipase L2 (2-acylglycerophosphoglycerol, n-C16:0) (rxn08848), EC 3.1.1.5
   H2O + 2-Acyl-sn-glycero-3-phosphoglycerol hexadecanoyl ⇌ H+ + Palmitate + Glycerophosphoglycerol  (cytosol)
   Genes: (peg.1719) or (peg.2701)

130. Lysophospholipase L2 (2-acylglycerophosphoglycerol, n-C18:1) (rxn08851), EC 3.1.1.5
   H2O + 2-Acyl-sn-glycero-3-phosphoglycerol octadec-11-enoyl ⇌ H+ + Glycerophosphoglycerol + octadecenoate  (cytosol)
   Genes: (peg.1719) or (peg.2701)

131. Lysophospholipase L1 (2-acylglycerophosphoglycerol, n-C14:0) (periplasm) (rxn08811), EC 3.1.1.5
   H2O + 1-Acyl-sn-glycero-3-phosphoglycerol tetradecanoyl ⇌ H+ + Glycerophosphoglycerol + Myristic acid  (cytosol)
   Genes: (peg.1719) or (peg.2701)

132. Lysophospholipase L2 (2-acylglycerophosphoglycerol, n-C18:0) (rxn10373), EC 3.1.1.5
   H2O + 2-Acyl-sn-glycero-3-phosphoglycerol octadecanoyl ⇌ H+ + Glycerophosphoglycerol + ocdca_C18H35O2  (cytosol)
   Genes: (peg.1719) or (peg.2701)

133. Lysophospholipase L1 (2-acylglycerophosphoglycerol, n-C18:0) (periplasm) (rxn10370), EC 3.1.1.5
   H2O + 1-Acyl-sn-glycero-3-phosphoglycerol octadecanoyl ⇌ H+ + Glycerophosphoglycerol + ocdca_C18H35O2  (cytosol)
   Genes: (peg.1719) or (peg.2701)

134. Lysophospholipase L1 (2-acylglycerophosphoglycerol, n-C12:0) (periplasm) (rxn08810), EC 3.1.1.5
   H2O + 1-Acyl-sn-glycero-3-phosphoglycerol dodecanoyl ⇌ H+ + ddca + Glycerophosphoglycerol  (cytosol)
   Genes: (peg.1719) or (peg.2701)

135. Lysophospholipase L2 (2-acylglycerophosphoethanolamine, n-C12:0) (rxn08838), EC 3.1.1.5
   H2O + 2-Acyl-sn-glycero-3-phosphoethanolamine dodecanoyl ⇌ H+ + Glycerophosphoethanolamine + ddca  (cytosol)
   Genes: (peg.1719) or (peg.2701)

136. Lysophospholipase L1 (2-acylglycerophosphoethanolamine, n-C16:1) (periplasm) (rxn08807), EC 3.1.1.5
   H2O + 1-Acyl-sn-glycero-3-phosphoethanolamine hexadec-9-enoyl ⇌ H+ + Glycerophosphoethanolamine + hexadecenoate  (cytosol)
   Genes: (peg.1719) or (peg.2701)

137. Lysophospholipase L1 (2-acylglycerophosphoethanolamine, n-C18:1) (periplasm) (rxn08809), EC 3.1.1.5
   H2O + L-2-Lysophosphatidylethanolamine ⇌ H+ + Glycerophosphoethanolamine + octadecenoate  (cytosol)
   Genes: (peg.1719) or (peg.2701)

138. Lysophospholipase L2 (2-acylglycerophosphoethanolamine, n-C18:1) (rxn08844), EC 3.1.1.5
   H2O + 2-Acyl-sn-glycero-3-phosphoethanolamine octadec-11-enoyl ⇌ H+ + Glycerophosphoethanolamine + octadecenoate  (cytosol)
   Genes: (peg.1719) or (peg.2701)

139. Lysophospholipase L1 (2-acylglycerophosphoethanolamine, n-C14:0) (periplasm) (rxn08804), EC 3.1.1.5
   H2O + 1-Acyl-sn-glycero-3-phosphoethanolamine tetradecanoyl ⇌ H+ + Glycerophosphoethanolamine + Myristic acid  (cytosol)
   Genes: (peg.1719) or (peg.2701)

140. Lysophospholipase L2 (2-acylglycerophosphoethanolamine, n-C14:0) (rxn08839), EC 3.1.1.5
   H2O + 2-Acyl-sn-glycero-3-phosphoethanolamine tetradecanoyl ⇌ H+ + Glycerophosphoethanolamine + Myristic acid  (cytosol)
   Genes: (peg.1719) or (peg.2701)

141. Lysophospholipase L2 (2-acylglycerophosphoethanolamine, n-C18:0) (rxn08843), EC 3.1.1.5
   H2O + 2-Acyl-sn-glycero-3-phosphoethanolamine (n-C18:0) ⇌ H+ + Glycerophosphoethanolamine + ocdca  (cytosol)
   Genes: (peg.1719) or (peg.2701)

142. Lysophospholipase L1 (2-acylglycerophosphoethanolamine, n-C14:1) (periplasm) (rxn08805), EC 3.1.1.5
   H2O + 1-Acyl-sn-glycero-3-phosphoethanolamine tetradec-7-enoyl ⇌ H+ + Glycerophosphoethanolamine + tetradecenoate  (cytosol)
   Genes: (peg.1719) or (peg.2701)

143. Lysophospholipase L1 (2-acylglycerophosphoethanolamine, n-C12:0) (periplasm) (rxn08803), EC 3.1.1.5
   H2O + 1-Acyl-sn-glycero-3-phosphoethanolamine dodecanoyl ⇌ H+ + Glycerophosphoethanolamine + ddca  (cytosol)
   Genes: (peg.1719) or (peg.2701)

144. Lysophospholipase L2 (2-acylglycerophosphoethanolamine, n-C14:1) (rxn08840), EC 3.1.1.5
   H2O + 2-Acyl-sn-glycero-3-phosphoethanolamine tetradec-7-enoyl ⇌ H+ + Glycerophosphoethanolamine + tetradecenoate  (cytosol)
   Genes: (peg.1719) or (peg.2701)

145. Lysophospholipase L2 (2-acylglycerophosphoglycerol, n-C14:1) (rxn08847), EC 3.1.1.5
   H2O + 2-Acyl-sn-glycero-3-phosphoglycerol tetradec-7-enoyl ⇌ H+ + Glycerophosphoglycerol + tetradecenoate  (cytosol)
   Genes: (peg.1719) or (peg.2701)

146. Lysophospholipase L1 (2-acylglycerophosphoglycerol, n-C18:0) (periplasm) (rxn08815), EC 3.1.1.5
   H2O + 1-Acyl-sn-glycero-3-phosphoglycerol octadecanoyl ⇌ H+ + ocdca + Glycerophosphoglycerol  (cytosol)
   Genes: (peg.1719) or (peg.2701)

147. fatty-acid--CoA ligase (octadecanoate) (rxn09449), EC 6.2.1.3
   ATP + CoA + H+ + ocdca → PPi + AMP + strcoa  (cytosol)
   Genes: (peg.1874) or (peg.3122)

148. Lysophospholipase L2 (2-acylglycerophosphoglycerol, n-C18:0) (rxn08850), EC 3.1.1.5
   H2O + 2-Acyl-sn-glycero-3-phosphoglycerol octadecanoyl ⇌ H+ + ocdca + Glycerophosphoglycerol  (cytosol)
   Genes: (peg.1719) or (peg.2701)

149. Lysophospholipase L1 (2-acylglycerophosphoglycerol, n-C16:1) (periplasm) (rxn08814), EC 3.1.1.5
   H2O + 1-Acyl-sn-glycero-3-phosphoglycerol hexadec-9-enoyl ⇌ H+ + Glycerophosphoglycerol + hexadecenoate  (cytosol)
   Genes: (peg.1719) or (peg.2701)

150. Lysophospholipase L1 (2-acylglycerophosphoglycerol, n-C18:1) (periplasm) (rxn08816), EC 3.1.1.5
   H2O + 1-Acyl-sn-glycero-3-phosphoglycerol octadec-11-enoyl ⇌ H+ + Glycerophosphoglycerol + octadecenoate  (cytosol)
   Genes: (peg.1719) or (peg.2701)

151. Lysophospholipase L2 (2-acylglycerophosphoglycerol, n-C14:0) (rxn08846), EC 3.1.1.5
   H2O + 2-Acyl-sn-glycero-3-phosphoglycerol tetradecanoyl ⇌ H+ + Glycerophosphoglycerol + Myristic acid  (cytosol)
   Genes: (peg.1719) or (peg.2701)

152. Lysophospholipase L2 (2-acylglycerophosphoglycerol, n-C12:0) (rxn08845), EC 3.1.1.5
   H2O + 2-Acyl-sn-glycero-3-phosphoglycerol dodecanoyl ⇌ H+ + ddca + Glycerophosphoglycerol  (cytosol)
   Genes: (peg.1719) or (peg.2701)

153. Lysophospholipase L2 (2-acylglycerophosphoglycerol, n-C16:1) (rxn08849), EC 3.1.1.5
   H2O + 2-Acyl-sn-glycero-3-phosphoglycerol hexadec-9-enoyl ⇌ H+ + Glycerophosphoglycerol + hexadecenoate  (cytosol)
   Genes: (peg.1719) or (peg.2701)

154. Lysophospholipase L1 (2-acylglycerophosphoglycerol, n-C14:1) (periplasm) (rxn08812), EC 3.1.1.5
   H2O + 1-Acyl-sn-glycero-3-phosphoglycerol tetradec-7-enoyl ⇌ H+ + Glycerophosphoglycerol + tetradecenoate  (cytosol)
   Genes: (peg.1719) or (peg.2701)

155. fatty-acid--CoA ligase (hexadecenoate), peroxisomal (rxn09450), EC 6.2.1.3
   ATP + CoA + H+ + hexadecenoate → PPi + AMP + Hexadecenoyl-CoA  (cytosol)
   Genes: (peg.1874) or (peg.3122)

156. fatty-acid--CoA ligase (tetradecanoate) (rxn05736), EC 6.2.1.3
   ATP + CoA + H+ + Myristic acid → PPi + AMP + Myristoyl-CoA  (cytosol)
   Genes: (peg.1874) or (peg.3122)

157. fatty-acid--CoA ligase (octadecenoate) (rxn09448), EC 6.2.1.3
   ATP + CoA + H+ + octadecenoate → PPi + AMP + Octadecenoyl-CoA  (cytosol)
   Genes: (peg.1874) or (peg.3122)

158. glycerol transport in/out via diffusion reversible (rxn05581)
   Glycerol [cytosol] ⇌ Glycerol [extracellular]
   Genes: peg.2111

159. 1-tetradecanoyl-sn-glycerol 3-phosphate O-acyltransferase (n-C12:0) (rxn08083), EC 2.3.1.51
   Dodecanoyl-ACP + 1-dodecanoyl-sn-glycerol 3-phosphate → ACP + 1,2-didodecanoyl-sn-glycerol 3-phosphate  (cytosol)
   Genes: peg.2765

160. CDP-diacylglycerol synthetase (n-C12:0) (rxn08306), EC 2.7.7.41
   CTP + 1,2-didodecanoyl-sn-glycerol 3-phosphate ⇌ PPi + CDP-1,2-didodecanoylglycerol  (cytosol)
   Genes: peg.1691

161. diacylglycerol kinase (n-C12:0) (rxn08294), EC 2.7.1.107
   ATP + 1,2-Diacyl-sn-glycerol didodecanoyl ⇌ ADP + 1,2-didodecanoyl-sn-glycerol 3-phosphate  (cytosol)
   Genes: peg.2275

162. 5-methyl-3-oxo-hexanoyl-ACP:NADP+ oxidoreductase (rxn05385), EC 1.1.1.0
   NADPH + H+ + 5-methyl-3-oxo-hexanoyl-ACP ⇌ NADP + 5-methyl-3-hydroxy-hexanoyl-ACP  (cytosol)
   Genes: (peg.1005) or (peg.1649) or (peg.2125)

163. 5-methyl-3-hydroxy-hexanoyl-ACP hydro-lyase (rxn05386), EC 4.2.1.0
   5-methyl-3-hydroxy-hexanoyl-ACP ⇌ H2O + 5-methyl-trans-hex-2-enoyl-ACP  (cytosol)
   Genes: peg.1257